Path2Models BMID000000141126: Fatty acid elongation
Organism: Propionibacterium freudenreichii subsp. shermanii (strain ATCC 9614 / CIP 103027 / CIRM-BIA1)
8 reactions and 5 genes.
The model assigns no subsystems; reactions are grouped by the KEGG pathway of their KEGG reaction, so a group may be only a fragment of its pathway. Arrows are two-way because the pipeline did not curate directions.

1. butanoyl-CoA:acetyl-CoA C-butanoyltransferase (MNXR343_i), EC 2.3.1.155, 2.3.1.16, 2.3.1.9
   CoA + 3-oxohexanoyl-CoA ⇌ acetyl-CoA(4-) + butanoyl-CoA  (intracellular)
   Genes: PFREUD_02820
   KEGG R01177

2. (S)-Hydroxyhexanoyl-CoA hydro-lyase (MNXR1866_i), EC 4.2.1.-, 4.2.1.17, 4.2.1.74
   H2O + trans-hex-2-enoyl-CoA ⇌ (S)-3-hydroxyhexanoyl-CoA  (intracellular)
   Genes: PFREUD_06950
   KEGG R04749

3. (S)-Hydroxyoctanoyl-CoA hydro-lyase (MNXR1867_i), EC 4.2.1.17, 4.2.1.74
   H2O + trans-oct-2-enoyl-CoA ⇌ (S)-3-hydroxyoctanoyl-CoA  (intracellular)
   Genes: PFREUD_06950
   KEGG R04746

4. (S)-Hydroxydecanoyl-CoA hydro-lyase (MNXR1868_i), EC 4.2.1.17, 4.2.1.74
   H2O + trans-dec-2-enoyl-CoA ⇌ (S)-3-hydroxydecanoyl-CoA  (intracellular)
   Genes: PFREUD_06950
   KEGG R04744

5. (S)-3-Hydroxydodecanoyl-CoA hydro-lyase (MNXR1869_i), EC 4.2.1.17, 4.2.1.74
   H2O + trans-dodec-2-enoyl-CoA(4-) ⇌ (S)-3-hydroxylauroyl-CoA  (intracellular)
   Genes: PFREUD_06950
   KEGG R04170

6. (S)-3-Hydroxytetradecanoyl-CoA hydro-lyase (MNXR1870_i), EC 4.2.1.17, 4.2.1.74
   H2O + trans-tetradec-2-enoyl-CoA ⇌ (S)-3-hydroxytetradecanoyl-CoA  (intracellular)
   Genes: PFREUD_06950
   KEGG R04740

7. (S)-3-Hydroxyhexadecanoyl-CoA hydro-lyase (MNXR1871_i), EC 4.2.1.17, 4.2.1.74
   H2O + (E)-hexadec-2-enoyl-CoA ⇌ (S)-3-hydroxypalmitoyl-CoA  (intracellular)
   Genes: PFREUD_06950
   KEGG R04738

8. Palmitoyl-CoA hydrolase (MNXR1988_i), EC 3.1.2.2, 3.1.2.22
   H2O + palmitoyl-CoA ⇌ H(+) + palmitate + CoA  (intracellular)
   Genes: PFREUD_12910 or PFREUD_08060 or PFREUD_23000
   KEGG R01274

Genes: PFREUD_02820, PFREUD_06950, PFREUD_12910, PFREUD_08060, PFREUD_23000